Butanoate metabolism in Stenotrophomonas maltophilia JV3
Subsystem of Path2Models BMID000000141498, a genome-scale metabolic model of Stenotrophomonas maltophilia JV3. It holds 19 reactions and 29 genes.
The model assigns no subsystems; reactions are grouped by the KEGG pathway of their KEGG reaction, so a group may be only a fragment of its pathway. Arrows are two-way because the pipeline did not curate directions.

- H(+) + crotonoyl-CoA(4-) + FADH2 ⇌ H(+) + butanoyl-CoA + FAD in the intracellular. Butanoyl-CoA:oxygen 2-oxidoreductase (EC 1.3.3.6, 1.3.8.1, 1.3.8.7, 1.3.99.-, 1.3.99.2, 1.3.99.3), encoded by BurJV3_3092.
- H(+) + NADH(2-) + crotonoyl-CoA(4-) ⇌ butanoyl-CoA + NAD(+) in the intracellular. Butanoyl-CoA:(acceptor) 2,3-oxidoreductase (EC 1.3.1.44, 1.3.8.1, 1.3.99.2), encoded by BurJV3_3092.
- H(+) + NADH(2-) + acetoacetyl-CoA(4-) ⇌ (S)-3-hydroxybutanoyl-CoA(4-) + NAD(+) in the intracellular. (S)-3-Hydroxybutanoyl-CoA:NAD+ oxidoreductase (EC 1.1.1.157, 1.1.1.211, 1.1.1.35), encoded by BurJV3_1700 or BurJV3_3012.
- H2O + crotonoyl-CoA(4-) ⇌ (S)-3-hydroxybutanoyl-CoA(4-) in the intracellular. (S)-3-Hydroxybutanoyl-CoA hydro-lyase (EC 4.2.1.-, 4.2.1.116, 4.2.1.17, 4.2.1.55), encoded by BurJV3_3012 or BurJV3_1307.
- (R)-3-hydroxybutanoyl-CoA(4-) ⇌ (S)-3-hydroxybutanoyl-CoA(4-) in the intracellular. (S)-3-Hydroxybutanoyl-CoA 3-epimerase (EC 5.1.2.3), encoded by BurJV3_3012.
- H(+) + acetoacetyl-CoA(4-) + NADPH ⇌ (S)-3-hydroxybutanoyl-CoA(4-) + NADP(+) in the intracellular. (S)-3-Hydroxybutanoyl-CoA:NADP+ oxidoreductase (EC 1.1.1.157, 1.1.1.35), encoded by BurJV3_1700 or BurJV3_3012.
- 2 H(+) + succinate(2-) + NADPH ⇌ 4-oxobutanoate + H2O + NADP(+) in the intracellular. Succinate-semialdehyde:NADP+ oxidoreductase (EC 1.2.1.16, 1.2.1.79), encoded by BurJV3_1336.
- H(+) + acetoacetyl-CoA(4-) + NADPH ⇌ (R)-3-hydroxybutanoyl-CoA(4-) + NADP(+) in the intracellular. (R)-3-Hydroxybutanoyl-CoA:NADP+ oxidoreductase (EC 1.1.1.36), encoded by BurJV3_2766 or BurJV3_3399.
- H2O + crotonoyl-CoA(4-) ⇌ (R)-3-hydroxybutanoyl-CoA(4-) in the intracellular. (3R)-3-Hydroxybutanoyl-CoA hydro-lyase (EC 1.1.1.36, 4.2.1.55), encoded by BurJV3_1307.
- CoA + poly(3-hydroxybutyrate) ⇌ (R)-3-hydroxybutanoyl-CoA(4-) in the intracellular. R04254 (EC 2.3.1.-), encoded by BurJV3_2475.
- 2 H(+) + NADH(2-) + succinate(2-) ⇌ 4-oxobutanoate + H2O + NAD(+) in the intracellular. Succinate-semialdehyde:NAD+ oxidoreductase (EC 1.2.1.16, 1.2.1.24), encoded by BurJV3_1336.
- (R)-3-hydroxybutanoate + NAD(+) ⇌ H(+) + NADH(2-) + acetoacetate in the intracellular. (R)-3-Hydroxybutanoate:NAD+ oxidoreductase (EC 1.1.1.30), encoded by BurJV3_1727.
- acetoacetate + acetyl-CoA(4-) ⇌ (3S)-3-hydroxy-3-methylglutaryl-CoA(5-) in the intracellular. (S)-3-hydroxy-3-methylglutaryl-CoA acetoacetate-lyase (acetyl-CoA-forming) (EC 4.1.3.4), encoded by BurJV3_1859.
- acetoacetate + succinyl-CoA(5-) ⇌ acetoacetyl-CoA(4-) + succinate(2-) in the intracellular. succinyl-CoA:acetoacetate CoA-transferase (EC 2.8.3.5), encoded by BurJV3_0530 or BurJV3_0531.
- CoA + acetoacetyl-CoA(4-) ⇌ 2 acetyl-CoA(4-) in the intracellular. Acetyl-CoA:acetyl-CoA C-acetyltransferase (EC 2.3.1.16, 2.3.1.9), encoded by BurJV3_0117 or BurJV3_2985.
- CoA + pyruvate ⇌ acetyl-CoA(4-) + formate in the intracellular. Acetyl-CoA:formate C-acetyltransferase (EC 1.97.1.4, 2.3.1.54), encoded by BurJV3_0395 or BurJV3_1538 or BurJV3_2648 or BurJV3_3561 or BurJV3_3562 or BurJV3_3778 or BurJV3_3779 or BurJV3_3781.
- H(+) + CO(2) + reduced ferredoxin + acetyl-CoA(4-) ⇌ CoA + oxidized ferredoxin + pyruvate in the intracellular. pyruvate:ferredoxin 2-oxidoreductase (CoA-acetylating) (EC 1.2.7.-, 1.2.7.1), encoded by BurJV3_0395 or BurJV3_1538 or BurJV3_2648 or BurJV3_3561 or BurJV3_3562 or BurJV3_3778 or BurJV3_3779 or BurJV3_3781.
- H(+) + 2 pyruvate ⇌ CO(2) + 2-acetyllactate in the intracellular. pyruvate:pyruvate acetaldehydetransferase (decarboxylating) (EC 2.2.1.6, 4.1.3.18), encoded by BurJV3_1883 or BurJV3_3363 or BurJV3_3364.
- succinate(2-) + Ubiquinone ⇌ Ubiquinol + fumarate(2-) in the intracellular. Succinate:ubiquinone oxidoreductase (EC 1.3.5.1), encoded by BurJV3_1582 or BurJV3_1583 or BurJV3_1584 or BurJV3_1585.

Genes: BurJV3_3092, BurJV3_1700, BurJV3_3012, BurJV3_1307, BurJV3_0117, BurJV3_2985, BurJV3_1859, BurJV3_1727, BurJV3_0530, BurJV3_0531, BurJV3_1336, BurJV3_1883, BurJV3_3363, BurJV3_3364, BurJV3_2766, BurJV3_3399, BurJV3_2475, BurJV3_0395, BurJV3_1538, BurJV3_2648, BurJV3_3561, BurJV3_3562, BurJV3_3778, BurJV3_3779, BurJV3_3781, BurJV3_1582, BurJV3_1583, BurJV3_1584, BurJV3_1585